One subsystem of AGORA2 Salmonella enterica subsp enterica serovar Enteritidis str 2010K 0669, a genome-scale metabolic model of Salmonella enterica subsp enterica serovar Enteritidis str 2010K 0669, version 2.01: 10 reactions and 17 genes.

- L-alanine <=> D-alanine in the cytosol. Alanine Racemase (EC 5.1.1.1), encoded by 1182757.3.167.peg or 1182757.3.2376.peg.
- 2 D-alanine + ATP => ADP + D-Alanyl-D-alanine + proton + hydrogenphosphate in the cytosol. D-alanine--D-alanine ligase (EC 6.3.2.4), no gene assigned.
- D-alanine + Flavin adenine dinucleotide oxidized + Water => Flavin adenine dinucleotide reduced + Ammonium + Pyruvate in the cytosol. D-Amino acid dehydrogenase (EC 1.4.99.1), encoded by YQY_RS0100830.
- N(omega)-(L-Arginino)succinate <=> L-arginine + Fumarate in the cytosol. Argininosuccinate Lyase (EC 4.3.2.1), encoded by 1182757.3.1194_25.peg or 1182757.3.3803_26.peg.
- L-aspartate + ATP + L-citrulline => AMP + N(omega)-(L-Arginino)succinate + proton + Diphosphate in the cytosol. Argininosuccinate Synthase (EC 6.3.4.5), encoded by 1182757.3.3735_23.peg.
- L-aspartate + ATP + L-glutamine + Water => AMP + L-asparagine + L-glutamate + proton + Diphosphate in the cytosol. Asparagine Synthase (Glutamine-Hydrolysing) (EC 6.3.5.4), encoded by 1182757.3.1383_11.peg.
- L-asparagine + Water => L-aspartate + Ammonium in the cytosol. L-Asparagine Amidohydrolase / Cyanoamino Acid Metabolism / Nitrogen Metabolism Ec:3.5.1.1 Ec:3.5.1.38, encoded by 1182757.3.1117_16.peg or 1182757.3.2002_15.peg or 1182757.3.2857_15.peg.
- L-aspartate + ATP + Ammonium => AMP + L-asparagine + proton + Diphosphate in the cytosol. asparagine synthetase (EC 6.3.1.1), encoded by 1182757.3.4511.peg.
- L-aspartate => Fumarate + Ammonium in the cytosol. L-aspartase (EC 4.3.1.1), encoded by YQY_RS0111330.
- 2-Oxoglutarate + L-aspartate <=> L-glutamate + Oxaloacetate in the cytosol. Aspartate Transaminase (EC 2.6.1.1), encoded by 1182757.3.3822.peg or 1182757.3.3970.peg or 1182757.3.525.peg or 1182757.3.803.peg or 1182757.3.847.peg.

Subsystem: Alanine and aspartate metabolism